Cardiolipin Biosynthesis CL(18:2(9Z,12Z)/20:0/22:0/22:0) (SMP0099797, PW100820)

Organism: Drosophila melanogaster
Category: Metabolic

Summary
Cardiolipin (CL) is an important component of the inner mitochondrial membrane where it constitutes about 20% of the total lipid composition. It is essential for the optimal function of numerous enzymes that are involved in mitochondrial energy metabolism (Wikipedia). Cardiolipin biosynthesis occurs mainly in the mitochondria, but there also exists an alternative synthesis route for CDP-diacylglycerol that takes place in the endoplasmic reticulum. This second route may supplement this pathway. All membrane-localized enzymes are coloured dark green in the image. First, dihydroxyacetone phosphate (or glycerone phosphate) from glycolysis is used by the cytosolic enzyme glycerol-3-phosphate dehydrogenase [NAD(+)] to synthesize sn-glycerol 3-phosphate. Second, the mitochondrial outer membrane enzyme glycerol-3-phosphate acyltransferase esterifies an acyl-group to the sn-1 position of sn-glycerol 3-phosphate to form 1-acyl-sn-glycerol 3-phosphate (lysophosphatidic acid or LPA). Third, the enzyme 1-acyl-sn-glycerol-3-phosphate acyltransferase converts LPA into phosphatidic acid (PA or 1,2-diacyl-sn-glycerol 3-phosphate) by esterifying an acyl-group to the sn-2 position of the glycerol backbone. PA is then transferred to the inner mitochondrial membrane to continue cardiolipin synthesis. Fourth, magnesium-dependent phosphatidate cytidylyltransferase catalyzes the conversion of PA into CDP-diacylglycerol. Fifth, CDP-diacylglycerol--glycerol-3-phosphate 3-phosphatidyltransferase synthesizes phosphatidylglycerophosphate (PGP). Sixth, phosphatidylglycerophosphatase and protein-tyrosine phosphatase dephosphorylates PGP to form phosphatidylglycerol (PG). Last, cardiolipin synthase catalyzes the synthesis of cardiolipin by transferring a phosphatidyl group from a second CDP-diacylglycerol to PG. It requires a divalent metal cation cofactor.

Reactions
1. NADH + Dihydroxyacetone phosphate + Hydrogen Ion => NAD + Glycerol 3-phosphate; catalyst: Glycerol-3-phosphate dehydrogenase [NAD(+)], cytoplasmic (Gpdh)
2. Linoleoyl-CoA + Glycerol 3-phosphate => Coenzyme A + LPA(18:2(9Z,12Z)/0:0); catalyst: BcDNA.GH07066 (mino)
3. Eicosanoyl-CoA + LPA(18:2(9Z,12Z)/0:0) => Coenzyme A + PA(18:2(9Z,12Z)/20:0); catalyst: 1-acyl-sn-glycerol-3-phosphate acyltransferase (Agpat1)
4. Transport: PA(18:2(9Z,12Z)/20:0) [Mitochondrial Outer Membrane] => PA(18:2(9Z,12Z)/20:0) [Mitochondrial Inner Membrane]
5. PA(18:2(9Z,12Z)/20:0) + Cytidine triphosphate => CDP-DG(18:2(9Z,12Z)/20:0) + Pyrophosphate; catalyst: Phosphatidate cytidylyltransferase (CdsA-RA); EC 2.7.7.41
6. CDP-DG(18:2(9Z,12Z)/20:0) + Glycerol 3-phosphate => PGP(18:2(9Z,12Z)/20:0) + Cytidine monophosphate; catalyst: CDP-diacylglycerol--glycerol-3-phosphate 3-phosphatidyltransferase (PL D); EC 2.7.8.5
7. PGP(18:2(9Z,12Z)/20:0) + Water => PG(18:2(9Z,12Z)/20:0) + Phosphate; catalyst: Phosphatidylglycerophosphatase and protein-tyrosine phosphatase 1 (PTPMT1)
8. PG(18:2(9Z,12Z)/20:0) + CDP-DG(22:0/22:0) => Cytidine monophosphate + CL(18:2(9Z,12Z)/20:0/22:0/22:0); catalyst: Probable cardiolipin synthase (CMP-forming) (CLS)

Linked pathways
Glycolysis via Dihydroxyacetone phosphate

Proteins
Phosphatidate cytidylyltransferase (CdsA-RA, B6IDT4); BcDNA.GH07066 (mino, Q9Y137); 1-acyl-sn-glycerol-3-phosphate acyltransferase (Agpat1, Q9VYJ4); Glycerol-3-phosphate dehydrogenase [NAD(+)], cytoplasmic (Gpdh, Q9VML0); CDP-diacylglycerol--glycerol-3-phosphate 3-phosphatidyltransferase (PL D, Q9VE36); Phosphatidylglycerophosphatase and protein-tyrosine phosphatase 1 (PTPMT1, Q9VCI6); Probable cardiolipin synthase (CMP-forming) (CLS, Q9VBN4)

Metabolites
CDP-DG(18:2(9Z,12Z)/20:0); CDP-DG(22:0/22:0); CL(18:2(9Z,12Z)/20:0/22:0/22:0); Coenzyme A; Cytidine monophosphate; Cytidine triphosphate; Dihydroxyacetone phosphate; Eicosanoyl-CoA; Glycerol 3-phosphate; Hydrogen Ion; LPA(18:2(9Z,12Z)/0:0); Linoleoyl-CoA; NAD; NADH; PA(18:2(9Z,12Z)/20:0); PG(18:2(9Z,12Z)/20:0); PGP(18:2(9Z,12Z)/20:0); Phosphate; Pyrophosphate; Water